Neisseria gonorrhoeae FA 1090 SEED model (ModelSEED/ProjectNotebooks): genome-scale metabolic model of Neisseria gonorrhoeae FA 1090
File Neisseria gonorrhoeae FA 1090.xml in the GitHub repository ModelSEED/ProjectNotebooks.

The model has 903 reactions, 908 metabolites and 537 genes. Metabolites by compartment: cytosol 821, extracellular 87.

Subsystems (reactions, genes):
- Reactions with no subsystem: 479, 278
- Exchange and demand reactions: 44, 0
- Fatty Acid Biosynthesis FASII: 33, 12
- Folate Biosynthesis: 18, 11
- Methionine Biosynthesis: 18, 12
- pyrimidine conversions: 16, 8
- TCA Cycle: 14, 16
- KDO2-Lipid A biosynthesis: 13, 13
- Branched-Chain Amino Acid Biosynthesis: 13, 9
- De Novo Purine Biosynthesis: 11, 11
- Purine conversions: 10, 8
- Coenzyme A Biosynthesis: 10, 8
- Histidine Biosynthesis: 9, 10
- Tryptophan synthesis: 9, 8
- Mevalonate Branch of Isoprenoid Biosynthesis: 9, 7
- Heme and Siroheme Biosynthesis: 9, 8
- NAD and NADP cofactor biosynthesis global: 8, 8
- Arginine Biosynthesis: 8, 8
- Riboflavin, FMN and FAD metabolism: 8, 6
- Formaldehyde assimilation: Ribulose monophosphate pathway: 8, 8
- Ubiquinone Biosynthesis: 7, 8
- Common Pathway For Synthesis of Aromatic Compounds (DAHP synthase to chorismate): 7, 9
- Lysine Biosynthesis DAP Pathway: 7, 7
- Glycolysis and Gluconeogenesis: 6, 6
- Pyridoxin (Vitamin B6) Biosynthesis: 6, 5
- Thiamin biosynthesis: 6, 5
- Pentose phosphate pathway: 5, 4
- Glutamine, Glutamate, Aspartate and Asparagine Biosynthesis: 5, 5
- Proline Synthesis: 5, 4
- LOS core oligosaccharide biosynthesis: 5, 4
- Phenylalanine and Tyrosine Branches from Chorismate: 5, 3
- Threonine and Homoserine Biosynthesis: 4, 4
- Biotin biosynthesis: 4, 4
- MLST: 4, 3
- Fermentations: Mixed acid: 3, 5
- Sialic Acid Metabolism: 3, 2
- Pyruvate metabolism II: acetyl-CoA, acetogenesis from pyruvate: 3, 4
- dTDP-rhamnose synthesis: 3, 3
- Alanine biosynthesis: 3, 3
- Methylcitrate cycle: 3, 3
- Polyamine Metabolism: 3, 3
- Isoprenoid Biosynthesis: 3, 2
- Pyruvate metabolism I: anaplerotic reactions, PEP: 3, 3
- Glycine cleavage system: 3, 4
- Sucrose Metabolism: 3, 2
- Inositol catabolism: 2, 2
- Acetoin, butanediol metabolism: 2, 1
- Isoleucine degradation: 2, 2
- Pterin biosynthesis: 2, 1
- Carotenoids: 2, 2
- Serine Biosynthesis: 2, 3
- Glycerol and Glycerol-3-phosphate Uptake and Utilization: 2, 1
- Respiratory dehydrogenases 1: 2, 2
- Butanol Biosynthesis: 1, 1
- Teichoic and lipoteichoic acids biosynthesis: 1, 1
- Pyruvate Alanine Serine Interconversions: 1, 1
- n-Phenylalkanoic acid degradation: 1, 2
- Methicillin resistance in Staphylococci: 1, 1
- D-ribose utilization: 1, 1
- Fermentations: Lactate: 1, 1
- Valine degradation: 1, 1
- Nudix proteins (nucleoside triphosphate hydrolases): 1, 1
- Threonine anaerobic catabolism gene cluster: 1, 2
- N-linked Glycosylation in Bacteria: 1, 1
- Di-Inositol-Phosphate biosynthesis: 1, 2
- Leucine Degradation and HMG-CoA Metabolism: 1, 1
- Protection from Reactive Oxygen Species: 1, 1
- Phenylalanine synthesis: 1, 1
- D-gluconate and ketogluconates metabolism: 1, 1
- One-carbon metabolism by tetrahydropterines: 1, 1
- Glutathione synthesis: 1, 1
- Glycerolipid and Glycerophospholipid Metabolism in Bacteria: 1, 2
- Calvin-Benson cycle: 1, 1
- Propanediol utilization: 1, 1
- Menaquinone and Phylloquinone Biosynthesis: 1, 1
- tRNA processing: 1, 7
- Glu-tRNA(Gln) transamidation: 1, 1
- Inorganic Sulfur Assimilation: 1, 2
- Glycolate, glyoxylate interconversions: 1, 1
- Glyoxylate bypass: 1, 1
- Entner-Doudoroff Pathway: 1, 1
- Terminal cytochrome C oxidases: 1, 4
- Methylglyoxal Metabolism: 1, 1
- Chorismate Synthesis: 1, 2

Biomass reaction Biomass: 40 H2O + 40 ATP + 3.77644e-06 NAD + 3.37382e-06 NADP + 3.27225e-06 CoA + 1.42045e-05 PPi + 3.19285e-06 FAD + 1.01626e-05 Pyridoxal phosphate + 6.26566e-06 S-Adenosyl-L-methionine + 7.22543e-06 AMP + 4.07166e-06 Heme + 4.54545e-05 Mn2+ + 5.66893e-06 GDP + 3.84615e-05 Zn2+ + 4.80769e-06 GTP + 8.16993e-06 GSH + 7.76398e-06 CMP + 2.60417e-05 Sulfate + 5.20833e-06 CTP + 5.91017e-06 TPP + 3.96825e-05 Cu2+ + 6.25e-05 Ca2+ + 5.64334e-06 Tetrahydrofolate + 6.23441e-06 CDP + 7.14286e-05 Cl- + 2.77778e-05 Putrescine + 6.90608e-06 GMP + 4.23729e-05 Co2+ + 5.30786e-06 10-Formyltetrahydrofolate + 6.41026e-05 K+ + 6.64894e-06 Riboflavin + 0.000104167 Mg + 1.68919e-05 Spermidine + 5.47046e-06 5-Methyltetrahydrofolate + 6.76407e-05 Bactoprenyl diphosphate + 4.46429e-05 Fe2+ + 4.46429e-05 fe3 + 0.025 DNA + 0.05 mRNA + 0.5 Protein + 7.0028e-06 ACP + 1.49844e-05 core oligosaccharide lipid A + 1.11557e-05 phosphatidylethanolamine dioctadecanoyl + 1.0725e-05 Phosphatidylglycerol dioctadecanoyl + 3.44353e-06 Ubiquinone-8 + 3.15338e-05 Peptidoglycan polymer (n subunits) + 1.15902e-05 Diisoheptadecanoylphosphatidylethanolamine + 1.15902e-05 Dianteisoheptadecanoylphosphatidylethanolamine + 1.11259e-05 Diisoheptadecanoylphosphatidylglycerol + 1.11259e-05 Dianteisoheptadecanoylphosphatidylglycerol + 5.69995e-06 Stearoylcardiolipin (B. subtilis) + 5.92698e-06 Isoheptadecanoylcardiolipin (B. subtilis) + 5.92698e-06 Anteisoheptadecanoylcardiolipin (B. subtilis) => 40 ADP + 40 Phosphate + 40 H+ + Biomass + 7.0028e-06 apo-ACP + 3.15338e-05 Peptidoglycan polymer (n-1 subunits)